One subsystem of 41202.12 (emmamglass/ProbioticsAndWomensHealth), a genome-scale metabolic model of Ewingella americana: 3 reactions and 29 genes.
The model file names no subsystems; reactions are grouped by the subsystem or pathway that their identifiers have in BiGG, VMH, KEGG or MetaCyc, so a group may be only a fragment of its pathway.
The model names genes by KEGG entries, such as eame:GXP68_01950. These are probably homologs, not this organism's own genes.

1. rxn07573, EC 1.1.1.-
   3-Oxostearoyl-CoA + NADPH + H+ ⇌ 3-Hydroxystearoyl-CoA + NADP  (cytosol)
   Genes: eame:GXP68_01950 or eame:GXP68_11555 or sgn:SGRA_2894 or rbar:AWN76_013515 or psub:Pelsub_P0924 or mbd:MEBOL_003044 or eame:GXP68_04200 or sof:NCTC11214_00598 or eame:GXP68_22470 or fat:DVK85_12260 or dth:DICTH_0794 or ipi:CEW91_06020 or eame:GXP68_07650 or amr:AM1_6363 or plw:D5F53_31075 or grs:C7S20_14120 or lao:AOX59_14445 or eame:GXP68_16375 or eame:GXP68_10030 or dwd:DSCW_59070 or sesp:BN6_61780 or mye:AB431_25155 or drc:G0Q07_19920 or bli:BL03119 or pset:THL1_2544 or cyt:cce_3588 or eame:GXP68_01875

2. rxn07725, EC 4.2.1.-
   (6Z,9Z,12Z,15Z,18Z,21Z)-3-Hydroxytetracosahexa-6,9,12,15,18,21- enoyl-CoA ⇌ (2E,6Z,9Z,12Z,15Z,18Z,21Z)-Tetracosahepta-2,6,9,12,15,18,21-enoyl- CoA + H2O  (cytosol)
   Genes: eame:GXP68_06425 or eame:GXP68_19900

3. rxn07741, EC 4.2.1.-
   (6Z,9Z,12Z,15Z,18Z)-3-Hydroxytetracosapenta-6,9,12,15,18-enoyl-CoA ⇌ (2E,6Z,9Z,12Z,15Z,18Z)-Tetracosahexa-2,6,9,12,15,18-enoyl-CoA + H2O  (cytosol)
   Genes: eame:GXP68_06425 or eame:GXP68_19900

Subsystem: Biosynthesis of unsaturated fatty acids